One subsystem of AGORA2 Staphylococcus aureus M1216, a genome-scale metabolic model of Staphylococcus aureus M1216, version 2.01: 6 reactions and 5 genes.

1. Dimethylallyltranstransferase, EC 2.5.1.1
   Dimethylallyl diphosphate + Isopentenyl diphosphate → Geranyl diphosphate + Diphosphate  (cytosol)
   Genes: unknown genes and U79_RS08760
   Rhea 22411; KEGG R01658; MetaNetX MNXR97512

2. Geranyltranstransferase, EC 2.5.1.10
   Geranyl diphosphate + Isopentenyl diphosphate → Farnesyl diphosphate + Diphosphate  (cytosol)
   Genes: unknown genes and U79_RS08760
   Rhea 19364; KEGG R02003; MetaNetX MNXR99634

3. farnesyl-diphosphate:farnesyl-diphosphate farnesyltransferase (4,4-diapophytoene forming)
   2 Farnesyl diphosphate → Dehydrosqualene + 2 Diphosphate  (cytosol)
   Genes: U79_RS13600
   MetaNetX MNXR67183

4. Farnesyltranstransferase, EC 2.5.1.29
   Farnesyl diphosphate + Isopentenyl diphosphate → 2-trans,6-trans,10-trans-geranylgeranyl diphosphate(3-) + Diphosphate  (cytosol)
   Genes: U79_RS08510 or U79_RS08520
   MetaNetX MNXR55435

5. Farnesyltranstransferase (Trans, Trans, Cis-Geranylgeranyl Diphosphate-Generating), EC 2.5.1.-
   Farnesyl diphosphate + Isopentenyl diphosphate → Diphosphate + trans,trans,cis-Geranylgeranyl diphosphate  (cytosol)
   Genes: U79_RS07235
   MetaNetX MNXR99666

6. (R)-Mevalonate:NADP+ Oxidoreductase (Coa Acylating), EC 1.1.1.34
   Coenzyme A + (R)-mevalonate + 2 Nicotinamide adenine dinucleotide phosphate ⇌ 2 proton + Hydroxymethylglutaryl-CoA + 2 Nicotinamide adenine dinucleotide phosphate - reduced  (cytosol)
   MetaNetX MNXR2981

Subsystem: Cholesterol metabolism